1262742.0 (lanl/friendlyNets): Amino sugar and nucleotide sugar metabolism
Organism: Bacteroides sp. CAG:545
9 reactions and 8 genes.
The model file names no subsystems; reactions are grouped by the subsystem or pathway that their identifiers have in BiGG, VMH, KEGG or MetaCyc, so a group may be only a fragment of its pathway.

- MurNAc 6-phosphate + H2O <=> D-Lactate + N-Acetyl-D-glucosamine 6-phosphate + H+ in the cytosol. N-acetylmuramate 6-phosphate hydro-lyase (N-acetyl-D-glucosamine 6-phosphate forming) (EC 4.2.1.126), encoded by CCZ43829.1.
- N-Acetyl-D-glucosamine 6-phosphate => N-Acetyl-D-glucosamine1-phosphate in the cytosol. N-Acetyl-D-glucosamine 1-phosphate 1,6-phosphomutase (EC 5.4.2.3), no gene assigned.
- UTP + N-Acetyl-D-glucosamine1-phosphate => PPi + UDP-N-acetylglucosamine in the cytosol. UTP:N-acetyl-alpha-D-glucosamine-1-phosphate uridylyltransferase (EC 2.7.7.23), no gene assigned.
- UDP-N-acetylglucosamine + Phosphoenolpyruvate => Phosphate + UDP-N-acetylglucosamine enolpyruvate in the cytosol. Phosphoenolpyruvate:UDP-N-acetyl-D-glucosamine 1-carboxyvinyl-transferase (EC 2.5.1.7), encoded by CCZ44473.1.
- NADP + UDP-MurNAc <=> UDP-N-acetylglucosamine enolpyruvate + NADPH + H+ in the cytosol. UDP-N-acetylmuramate:NADP+ oxidoreductase (EC 1.1.1.158, 1.3.1.98), encoded by CCZ44472.1.
- Chitobiose + H2O => 2 N-Acetyl-D-glucosamine in the cytosol. chitobiose N-acetylglucosaminohydrolase (EC 3.2.1.52), encoded by CCZ43303.1.
- N-Acetyl-D-glucosamine <=> N-Acetyl-D-mannosamine in the cytosol. N-acetyl-D-glucosamine 2-epimerase (EC 2.7.1.59, 5.1.3.8), encoded by CCZ43308.1.
- D-Glucosamine1-phosphate <=> D-Glucosamine phosphate in the cytosol. D-Glucosamine 1-phosphate 1,6-phosphomutase (EC 5.4.2.10), encoded by CCZ44340.1.
- H2O + D-Glucosamine phosphate => NH3 + D-fructose-6-phosphate in the cytosol. D-glucosamine-6-phosphate aminohydrolase (ketol isomerizing) (EC 3.5.99.6), encoded by CCZ45137.1 or CCZ45136.1.